One subsystem of agita_genomic (mishakula-group/Dechloromonas_agitata_GSM), a genome-scale metabolic model of an organism or community that the file does not name: 3 reactions and 6 genes.

1. dTTP:alpha-D-glucose-1-phosphate thymidylyltransferase, EC 2.7.7.24
   Glucose-1-phosphate-c0 + TTP-c0 <=> PPi-c0 + dTDPglucose-c0  (cytosol)
   Genes: NZ_KI912532_1_2397750_2398619 or NZ_KI912532_1_3324316_3323453
   KEGG R02328; MetaNetX MNXR99846

2. dTDPglucose 4,6-hydro-lyase, EC 4.2.1.46
   dTDPglucose-c0 => H2O-c0 + dTDP-4-oxo-6-deoxy-D-glucose-c0  (cytosol)
   Genes: NZ_KI912532_1_2396689_2397729 or NZ_KI912532_1_3326284_3325256
   KEGG R06513; MetaNetX MNXR104761

3. dTDP-4-dehydro-6-deoxy-D-glucose 3,5-epimerase, EC 5.1.3.13
   dTDP-4-oxo-6-deoxy-D-glucose-c0 <=> dTDP-4-oxo-L-rhamnose-c0  (cytosol)
   Genes: NZ_KI912532_1_2398634_2399167 or NZ_KI912532_1_3323441_3322881
   KEGG R06514; MetaNetX MNXR104759

Genes: NZ_KI912532_1_2397750_2398619, NZ_KI912532_1_3324316_3323453, NZ_KI912532_1_2396689_2397729, NZ_KI912532_1_3326284_3325256, NZ_KI912532_1_2398634_2399167, NZ_KI912532_1_3323441_3322881

Subsystem: dTDP-L-daunosamine biosynthesis